Oxidative Phosphorylation in Stenotrophomonas rhizophila QL P4
Subsystem of EMBL GEMs Stenotrophomonas rhizophila QL P4, a genome-scale metabolic model of Stenotrophomonas rhizophila QL P4. It holds 22 reactions and 40 genes.
The model file names no subsystems; reactions are grouped by the subsystem or pathway that their identifiers have in BiGG, VMH, KEGG or MetaCyc, so a group may be only a fragment of its pathway.

reaction | equation | compartment | EC | gene rule | PMID
ATP synthase (four protons for one ATP) (periplasm) | ADP [cytosol] + Phosphate [cytosol] + 4 H+ [periplasm] → ATP [cytosol] + 3 H+ [cytosol] + H2O [cytosol] | several | 3.6.3.14 | WP_068854096.1 and WP_068854097.1 and WP_068854098.1 and WP_068854099.1 and WP_068854100.1 and WP_068854101.1 and WP_068854102.1 and WP_068854103.1 | -
Cytochrome oxidase bd (ubiquinol-8: 2 protons) | 2 H+ [cytosol] + 0.5 O2 [cytosol] + Ubiquinol-8 [cytosol] → H2O [cytosol] + Ubiquinone-8 [cytosol] + 2 H+ [extracellular space] | several | - | WP_068853169.1 and WP_068853172.1 | -
Cytochrome oxidase bd (ubiquinol-8: 2 protons) (periplasm) | 2 H+ [cytosol] + 0.5 O2 [cytosol] + Ubiquinol-8 [cytosol] → H2O [cytosol] + Ubiquinone-8 [cytosol] + 2 H+ [periplasm] | several | - | (WP_068853169.1 and WP_068853172.1) or (WP_068854461.1 and WP_099047428.1) | -
Cytochrome oxidase bo3 (ubiquinol-8: 2.5 protons) | 2.5 H+ [cytosol] + 0.5 O2 [cytosol] + Ubiquinol-8 [cytosol] → H2O [cytosol] + Ubiquinone-8 [cytosol] + 2.5 H+ [extracellular space] | several | - | WP_068850252.1 and WP_068850255.1 and WP_068850260.1 and WP_093533189.1 | -
Cytochrome oxidase bo3 (ubiquinol-8: 4 protons) (periplasm) | 4 H+ [cytosol] + 0.5 O2 [cytosol] + Ubiquinol-8 [cytosol] → H2O [cytosol] + Ubiquinone-8 [cytosol] + 4 H+ [periplasm] | several | - | WP_068850252.1 and WP_068850255.1 and WP_068850260.1 and WP_093533189.1 | -
Glucose dehydrogenase (ubiquinone-8 as acceptor) | Ubiquinone-8 [cytosol] + D-Glucose [extracellular space] + H2O [extracellular space] → Ubiquinol-8 [cytosol] + D-Gluconate [extracellular space] + H+ [extracellular space] | several | - | WP_068852845.1 | -
Glucose dehydrogenase (ubiquinone-8 as acceptor) (periplasm) | Ubiquinone-8 [cytosol] + D-Glucose [periplasm] + H2O [periplasm] → Ubiquinol-8 [cytosol] + D-Gluconate [periplasm] + H+ [periplasm] | several | - | WP_068848779.1 or WP_068852845.1 | -
L-Lactate dehydrogenase (ubiquinone) | L-Lactate + Ubiquinone-8 → Pyruvate + Ubiquinol-8 | cytosol | 1.1.2.3 | WP_068852541.1 | -
Pyruvate oxidase | H2O + Pyruvate + Ubiquinone-8 → Acetate + CO2 + Ubiquinol-8 | cytosol | - | WP_068853781.1 | -
NADH dehydrogenase (ubiquinone-8 ) | H+ + NADH + Ubiquinone-8 → NAD+ + Ubiquinol-8 | cytosol | - | WP_068854186.1 or WP_068854715.1 | -
NADH dehydrogenase (demethylmenaquinone-8 & 0 protons) | 2-Demethylmenaquinone 8 + H+ + NADH → 2-Demethylmenaquinol 8 + NAD+ | cytosol | - | WP_068854186.1 | -
NADPH Quinone Reductase (Ubiquinone-8) | H+ + NADPH + Ubiquinone-8 → NADP+ + Ubiquinol-8 | cytosol | - | WP_068847991.1 | -
NAD transhydrogenase | NAD+ + NADPH → NADH + NADP+ | cytosol | 1.6.1.3 | WP_068849382.1 and WP_068849390.1 and WP_068849392.1 | -
QRr | H+ + NADPH + Ubiquinone → NADP+ + Ubiquinol | cytosol | - | WP_068849515.1 | -
Thioredoxin reductase (NADPH) | H+ + NADPH + Oxidized thioredoxin → NADP+ + Reduced thioredoxin | cytosol | 1.8.1.9 | WP_068849363.1 or WP_068851800.1 or WP_068853552.1 or WP_068854431.1 or (WP_068851800.1 and WP_068853552.1) or (WP_068851800.1 and WP_068854242.1) | -
CYO1b | 0.5 O2 + 2 Ferrocytochrome c C42H53FeN8O6S2 → H2O + 2 Ferricytochrome c | cytosol | - | WP_068848746.1 and WP_068848748.1 and WP_068848749.1 and WP_068848751.1 | -
CYO1 KT | 2 H+ [cytosol] + Ubiquinol-8 [cytosol] + 2 Ferricytochrome c [cytosol] → Ubiquinone-8 [cytosol] + 2 H+ [periplasm] + 2 Ferrocytochrome c C42H53FeN8O6S2 [cytosol] | several | - | WP_068850670.1 and WP_068850673.1 and WP_068850676.1 | -
Cytochrome oxidase bd (menaquinol-8: 2 protons) (periplasm) | 2 H+ [cytosol] + Menaquinol 8 [cytosol] + 0.5 O2 [cytosol] → H2O [cytosol] + Menaquinone 8 [cytosol] + 2 H+ [periplasm] | several | - | WP_068853169.1 and WP_068853172.1 | -
L-Lactate dehydrogenase (menaquinone) | L-Lactate + Menaquinone 8 → Menaquinol 8 + Pyruvate | cytosol | 1.1.2.3 | WP_068852541.1 | -
Tetrathionate Dehydrogenase menaquinone 8  periplasm | Menaquinol 8 [cytosol] + Tetrathionate [periplasm] → Menaquinone 8 [cytosol] + 2 H+ [periplasm] + 2 Thiosulfate [periplasm] | several | - | - | -
NADH dehydrogenase (menaquinone-8 & 0 protons) | H+ + Menaquinone 8 + NADH → Menaquinol 8 + NAD+ | cytosol | - | WP_068849405.1 or WP_068854186.1 | -
NADPH Quinone Reductase (Menaquinone-8) | H+ + Menaquinone 8 + NADPH → Menaquinol 8 + NADP+ | cytosol | - | WP_068849405.1 | -